Secondary transporters in an organism or community that the file does not name
Subsystem of SRR9220324.asm1 (Gibbons-Lab/2021_microbiome_course_data), a genome-scale metabolic model of an organism or community that the file does not name. It holds 6 reactions and 3 genes.
The model file names no subsystems; reactions are grouped by the subsystem or pathway that their identifiers have in BiGG, VMH, KEGG or MetaCyc, so a group may be only a fragment of its pathway.

1. CELBt2
   Cellobiose [extracellular space] + H+ [extracellular space] -> Cellobiose [cytosol] + H+ [cytosol]
   Genes: k141_245_215

2. 2-dehydro-3-deoxy-D-gluconate transport via proton symport, reversible (DDGLCNt2r)
   2-Dehydro-3-deoxy-D-gluconate [extracellular space] + H+ [extracellular space] -> 2-Dehydro-3-deoxy-D-gluconate [cytosol] + H+ [cytosol]

3. GALt2_3
   Beta D-Galactose [extracellular space] + H+ [extracellular space] -> Beta D-Galactose [cytosol] + H+ [cytosol]
   Genes: k141_245_215

4. GLCAt2
   Alpha D-glucose [extracellular space] + H+ [extracellular space] -> Alpha D-glucose [cytosol] + H+ [cytosol]
   Genes: k141_245_215

5. D sorbitol transport in via proton symport (SBTt2)
   H+ [extracellular space] + D-Sorbitol [extracellular space] -> H+ [cytosol] + D-Sorbitol [cytosol]
   Genes: k141_245_215 or k141_88_31

6. XANt3
   Uracil [extracellular space] + Xanthine [extracellular space] -> Uracil [cytosol] + Xanthine [cytosol]
   Genes: k141_245_341